One subsystem of AGORA2 Salmonella enterica subsp enterica serovar Mbandaka str 2009K 0807, a genome-scale metabolic model of Salmonella enterica subsp enterica serovar Mbandaka str 2009K 0807, version 2.01: 17 reactions and 34 genes.

1. ADP:alpha-D-aldose-1-phosphate adenylyltransferase
   ADP + beta-L-Aldose 1-phosphate <-> ADP-aldose + phosphate  (cytosol)
   Genes: WP_001092256.1

2. Amide hydrolase
   Amide + H2O <-> R total + Ammonium  (cytosol)
   Genes: (SEEM1958_RS23275 or WP_023218279.1) or WP_023218017.1

3. cyclic 2,3-diphosphoglycerate synthase
   2,3-bisphosphonato-D-glycerate(5-) + ATP + H+ <-> ADP + Cyclic 2,3-bisphospho-D-glycerate + phosphate  (cytosol)
   Genes: WP_001219244.1 or SEEM1958_RS05250

4. D-Glyceraldehyde 3-phosphate phosphatase
   L-arginine + Glyceraldehyde 3-phosphate <-> H+ + L-N2-(2-Carboxyethyl)arginine + phosphate  (cytosol)
   Genes: WP_000357288.1 or SEEM1958_RS02830

5. Carboxylic Acid Dissociation, EC 4.2.1.1
   CO2 + H2O <-> H+ + Bicarbonate  (cytosol)
   Genes: SEEM1958_RS19515 or WP_000651590.1

6. Peptidylproline Cis-Trans-Isomerase, EC 5.2.1.8
   Peptidylproline-(Omega=0) <-> Peptidylproline-(Omega=180)  (cytosol)
   Genes: WP_000861341.1 or WP_000969434.1

7. Histone Acetyltransferase, EC 2.3.1.48
   Histone-N6-Acetyl-L-Lysine + CoA <-> Histone-L-Lysine + Acetyl-CoA  (cytosol)
   Genes: WP_000965732.1

8. Aminoacyl-tRNA Aminoacylhydrolase, EC 3.1.1.29
   N-Substituted-Aminoacyl-tRNA + H2O -> N-Substituted-Amino-Acid + tRNA  (cytosol)
   Genes: SEEM1958_RS24105

9. 2-Oxo-acid carboxy-lyase
   2-Oxocarboxylate + H+ <-> Aldehyde + CO2  (cytosol)
   Genes: SEEM1958_RS07585

10. primary_alcohol:NAD+ oxidoreductase
   Primary alcohol + NAD+ <-> Aldehyde + H+ + NADH  (cytosol)
   Genes: SEEM1958_RS16060 or WP_000152566.1 or WP_000864928.1 or SEEM1958_RS12550 or WP_023219551.1 or SEEM1958_RS10105 or WP_017465462.1 or SEEM1958_RS11525 or SEEM1958_RS20980

11. alcohol:NAD+ oxidoreductase
   2-Hydroxymethylnaphthalene + NAD+ <-> 2-Naphthaldehyde + H+ + NADH  (cytosol)
   Genes: WP_000152566.1 or SEEM1958_RS16060 or SEEM1958_RS11525 or SEEM1958_RS10105 or WP_017465462.1 or SEEM1958_RS20980 or WP_023219551.1 or WP_000864928.1 or SEEM1958_RS12550

12. alcohol:NAD+ oxidoreductase
   1-Hydroxymethylnaphthalene + NAD+ <-> 1-Naphthaldehyde + H+ + NADH  (cytosol)
   Genes: WP_023219551.1 or SEEM1958_RS12550 or WP_000864928.1 or SEEM1958_RS11525 or WP_017465462.1 or SEEM1958_RS10105 or SEEM1958_RS20980 or SEEM1958_RS16060 or WP_000152566.1

13. Orthophosphoric-monoester phosphohydrolase (alkaline optimum)
   H2O + Phosphate monoester <-> H+ + alcohol + phosphate  (cytosol)
   Genes: WP_000217910.1 or WP_001589924.1 or WP_076031803.1

14. NAD+:peptide-diphthamide N-(ADP-D-ribosyl)transferase
   NAD+ + Peptide diphthamide <-> H+ + Nicotinamide + Peptide N-(ADP-D-ribosyl)diphthamide  (cytosol)
   Genes: WP_000477840.1 or SEEM1958_RS20565

15. [Acetyl-CoA carboxylase] phosphate phosphohydrolase
   [Acetyl-CoA carboxylase] phosphate + H2O <-> [Acetyl-CoA carboxylase] + H+ + phosphate  (cytosol)
   Genes: WP_000482226.1

16. Peroxidase (Multiple Substrates), EC 1.11.1.21, 1.11.1.6, 1.11.1.7
   Hydrogen peroxide + methanol -> formaldehyde + 2 H2O  (cytosol)
   Genes: (SEEM1958_RS23310 or WP_000488349.1 or SEEM1958_RS13965) or (SEEM1958_RS23310 or WP_000244731.1)

17. Secondary_alcohol:NAD+ oxidoreductase
   Secondary alcohol + NAD+ <-> H+ + Ketone + NADH  (cytosol)
   Genes: SEEM1958_RS16060 or WP_000152566.1 or WP_000864928.1 or SEEM1958_RS12550 or WP_023219551.1 or SEEM1958_RS20980 or SEEM1958_RS10105 or WP_017465462.1 or SEEM1958_RS11525

Subsystem: Miscellaneous